Sulfur metabolism in Xanthomonas campestris pv. campestris (strain ATCC 33913 / NCPPB 528 / LMG 568)
Subsystem of Path2Models BMID000000141960, a genome-scale metabolic model of Xanthomonas campestris pv. campestris (strain ATCC 33913 / NCPPB 528 / LMG 568). It holds 14 reactions and 23 genes.
The model assigns no subsystems; reactions are grouped by the KEGG pathway of their KEGG reaction, so a group may be only a fragment of its pathway. Arrows are two-way because the pipeline did not curate directions.

reaction | equation | compartment | EC | gene rule | PMID
O3-acetyl-L-serine:hydrogen-sulfide 2-amino-2-carboxyethyltransferase | acetate + L-cysteine zwitterion <-> O-acetyl-L-serine zwitterion + hydrogen sulfide | intracellular | 2.5.1.47, 2.5.1.49, 2.5.1.65, 4.2.99.8 | XCC0578 or XCC3182 or MetaCyc_GIXZ_579_MONOMER or MetaCyc_GIXZ_3180_MONOMER | -
acetyl-CoA:L-serine O-acetyltransferase | CoA + O-acetyl-L-serine zwitterion <-> acetyl-CoA(4-) + L-serine | intracellular | 2.3.1.30 | - | -
O4-succinyl-L-homoserine:hydrogen sulfide S-(3-amino-3-carboxypropyl)transferase | O-succinyl-L-homoserinate(1-) + hydrogen sulfide <-> homocysteine zwitterion + succinate(2-) | intracellular | 2.5.1.-, 2.5.1.48, 4.2.99.9 | XCC2856 or MetaCyc_GIXZ_3066_MONOMER | -
Taurine, 2-oxoglutarate:O2 oxidoreductase (sulfite-forming) | CO(2) + ammonioacetaldehyde + succinate(2-) + HSO(3)(-) <-> 2-oxoglutarate + taurine + dioxygen | intracellular | 1.14.11.17 | XCC0775 or MetaCyc_GIXZ_774_MONOMER | -
hydrogen-sulfide:NADP+ oxidoreductase | 3 H2O + 3 NADP(+) + hydrogen sulfide <-> 3 H(+) + 3 NADPH + HSO(3)(-) | intracellular | 1.8.1.2, 1.8.2.2 | XCC2779 or XCC3173 or XCC3174 or XCC3955 or MetaCyc_GIXZ_2777_MONOMER or MetaCyc_GIXZ_3171_MONOMER or MetaCyc_GIXZ_3172_MONOMER | -
adenosine 3',5'-bisphosphate,sulfite:oxidized-thioredoxin oxidoreductase (3'-phosphoadenosine-5'-phosphosulfate -forming) | H(+) + thioredoxin disulfide + adenosine 3',5'-bisphosphate + HSO(3)(-) <-> thioredoxin + 3'-phosphoadenosine-5'-phosphosulfate | intracellular | 1.8.4.8 | XCC3175 or MetaCyc_GIXZ_2777_MONOMER or MetaCyc_GIXZ_3172_MONOMER or MetaCyc_GIXZ_3173_MONOMER | -
ATP:adenylylsulfate 3'-phosphotransferase | H(+) + 3'-phosphoadenosine-5'-phosphosulfate + ADP <-> adenosine 5'-phosphosulfate + ATP | intracellular | 2.7.1.25 | XCC3171 or XCC2882 or MetaCyc_GIXZ_3169_MONOMER | -
ATP:sulfate adenylyltransferase | H(+) + ATP + sulfate <-> diphosphate(3-) + adenosine 5'-phosphosulfate | intracellular | 2.7.7.4 | XCC3171 or XCC3172 or MetaCyc_GIXZ_3170_MONOMER | -
3'-Phospho-5'-adenylyl sulfate 3'-phosphohydrolase | H2O + 3'-phosphoadenosine-5'-phosphosulfate <-> adenosine 5'-phosphosulfate + phosphate | intracellular | 3.1.3.7 | XCC2882 or XCC3171 | -
ADP:sulfate adenylyltransferase | H(+) + sulfate + ADP <-> adenosine 5'-phosphosulfate + phosphate | intracellular | 2.7.7.5 | XCC3171 or XCC3172 | -
Adenylylsulfate sulfohydrolase | H2O + adenosine 5'-phosphosulfate <-> 2 H(+) + AMP + sulfate | intracellular | 3.6.2.1 | XCC3171 or XCC3172 | -
Hydrogen-sulfide:ferredoxin oxidoreductase | 8 H(+) + 3 reduced ferredoxin + HSO(3)(-) <-> 3 oxidized ferredoxin + 3 H2O + hydrogen sulfide | intracellular | 1.8.7.1 | XCC2779 or XCC3173 or XCC3174 or XCC3955 or MetaCyc_GIXZ_2777_MONOMER or MetaCyc_GIXZ_3172_MONOMER | -
hydrogen-sulfide:acceptor oxidoreductase | 3 H2O + hydrogen sulfide + an oxidized electron acceptor <-> 6 H(+) + AH2 + HSO(3)(-) | intracellular | 1.8.99.1 | XCC2779 or XCC3173 or XCC3174 or XCC3955 or MetaCyc_GIXZ_2777_MONOMER or MetaCyc_GIXZ_3172_MONOMER | -
thiosulfate:cyanide sulfurtranserase | H(+) + hydrogen cyanide + trioxidosulfanidosulfate(1-) <-> H(+) + isothiocyanic acid + HSO(3)(-) | intracellular | 2.8.1.1 | MetaCyc_GIXZ_1535_MONOMER | -

Genes: XCC3171, XCC3172, MetaCyc_GIXZ_3170_MONOMER, XCC2882, MetaCyc_GIXZ_3169_MONOMER, XCC2856, MetaCyc_GIXZ_3066_MONOMER, XCC0578, XCC3182, MetaCyc_GIXZ_579_MONOMER, MetaCyc_GIXZ_3180_MONOMER, XCC0775, MetaCyc_GIXZ_774_MONOMER, XCC3175, MetaCyc_GIXZ_2777_MONOMER, MetaCyc_GIXZ_3172_MONOMER, MetaCyc_GIXZ_3173_MONOMER, XCC2779, XCC3173, XCC3174, XCC3955, MetaCyc_GIXZ_3171_MONOMER, MetaCyc_GIXZ_1535_MONOMER